A KEGG organism pathway
Organism: Lycium barbarum (goji berry) (Eukaryotes > Plants > Eudicots > Nightshade family)
Genes are placed on KEGG's reference pathway by orthology. The organism may not use every step.

Reaction sequence 1
Step 1: Sulfate => Adenylyl sulfate. ATP + Sulfate <=> Diphosphate + Adenylyl sulfate (R00529, EC 2.7.7.4). Catalysed by 3'-phosphoadenosine 5'-phosphosulfate synthase: 132608978, 132610236, 132616830.
Step 2: Adenylyl sulfate => Sulfite. AMP + Sulfite + Glutathione disulfide <=> Adenylyl sulfate + 2 Glutathione (R05717, EC 1.8.4.9). Catalysed by adenylyl-sulfate reductase (glutathione): 132606308, 132621429.
Step 3: Sulfite => Hydrogen sulfide. Hydrogen sulfide + 6 Oxidized ferredoxin + 3 H2O <=> Sulfite + 6 Reduced ferredoxin + 6 H+ (R00859, EC 1.8.7.1). Catalysed by sulfite reductase (ferredoxin): 132643595.

Further reactions
* Adenylyl sulfate => 3'-Phosphoadenylyl sulfate. ATP + Adenylyl sulfate <=> ADP + 3'-Phosphoadenylyl sulfate (R00509, EC 2.7.1.25). Catalysed by adenylylsulfate kinase: 132607361, 132622582, 132622679; 3'-phosphoadenosine 5'-phosphosulfate synthase: 132608978, 132610236, 132616830.
* Hydrogen sulfide => L-Cysteine. O-Acetyl-L-serine + Hydrogen sulfide <=> L-Cysteine + Acetate (R00897, EC 2.5.1.47). Catalysed by cysteine synthase: 132609306, 132610952, 132618256, 132645237, 132645241; L-3-cyanoalanine synthase/ cysteine synthase: 132632838, 132645564.

This pathway is Sulfur cycle - Lycium barbarum (goji berry).
KEGG pathway lbb01320
Class: Pathway map

Modules complete in this genome
* Cysteine biosynthesis, serine => cysteine (M00021)
* Assimilatory sulfate reduction, plants, sulfate => H2S (M00987)
